One subsystem of Fusarium_graminearum_carvefungi_52biomass_shared_interface (JorgeAEP/JorgeEspejel_MasterThesis), a genome-scale metabolic model of Fusarium graminearum: 5 reactions and 5 genes.
The model file names no subsystems; reactions are grouped by the subsystem or pathway that their identifiers have in BiGG, VMH, KEGG or MetaCyc, so a group may be only a fragment of its pathway.

1. 5-oxo-L-proline amidohydrolase (ATP-hydrolysing) (3.5.2.9)
   5-oxo-L-prolinate + ATP(4-) + 2 water → ADP(3-) + L-glutamate + H+ + hydrogenphosphate  (cytosol)
   Genes: XP_011319150.1

2. L-glutamate:L-cysteine gamma-ligase (ADP-forming) (6.3.2.2)
   ATP(4-) + L-cysteine zwitterion + L-glutamate → ADP(3-) + L-gamma-glutamyl-L-cysteinate(1-) + H+ + hydrogenphosphate  (cytosol)
   Genes: XP_011318904.1

3. gamma-L-glutamyl-L-cysteine:glycine ligase (ADP-forming) (6.3.2.3)
   ATP(4-) + L-gamma-glutamyl-L-cysteinate(1-) + glycine zwitterion → ADP(3-) + reduced glutathione + hydrogenphosphate  (cytosol)
   Genes: FGSG_07268

4. Isocitrate:NADP+ oxidoreductase (decarboxylating) (1.1.1.42)
   isocitric acid + NADP(3-) → 2-oxoglutarate + carbon dioxide + NADPH(4-)  (mitochondrion)
   Genes: FGSG_10347

5. glutathione:NADP+ oxidoreductase (1.8.1.7)
   oxidized glutathione + H+ + NADPH(4-) → 2 reduced glutathione + NADP(3-)  (mitochondrion)
   Genes: XP_011323689.1

Subsystem: Glutathione metabolism